Reactions with no subsystem in Saccharomyces cerevisiae S288C (part 5 of 11)
Subsystem of ecYeast9_PRESTO (HanhanXioyoge/ECOMAP), a genome-scale metabolic model of Saccharomyces cerevisiae S288C. It holds 2686 reactions and 666 genes.

765. dihydroorotase (r_0349), EC 3.5.2.3
   (S)-dihydroorotate + H2O + 0.319692 prot_P20051 -> H+ + N-carbamoyl-L-aspartate  (cytoplasm)
   Genes: URA4

766. aspartate kinase (r_0215), EC 2.7.2.4
   ATP + L-aspartate + 0.160401 prot_P10869 -> 4-phospho-L-aspartate + ADP  (cytoplasm)
   Genes: HOM3

767. aspartate-semialdehyde dehydrogenase (r_0219), EC 1.2.1.11
   4-phospho-L-aspartate + H+ + NADPH + 0.0578738 prot_P13663 -> L-aspartate 4-semialdehyde + NADP(+) + phosphate  (cytoplasm)
   Genes: HOM2

768. homoserine dehydrogenase (NADH) (r_0546), EC 1.1.1.3
   H+ + L-aspartate 4-semialdehyde + NADH + 0.473649 prot_P31116 -> L-homoserine + NAD  (cytoplasm)
   Genes: HOM6

769. homoserine kinase (r_0548), EC 2.7.1.39
   ATP + L-homoserine + 0.263562 prot_P17423 -> ADP + H+ + O-phospho-L-homoserine  (cytoplasm)
   Genes: THR1

770. threonine synthase (r_1041), EC 4.2.3.1
   H2O + O-phospho-L-homoserine + 0.00391299 prot_P16120 -> L-threonine + phosphate  (cytoplasm)
   Genes: THR4

771. L-threonine deaminase (r_0692), EC 4.3.1.17, 4.3.1.19
   L-threonine + 1.03971 prot_P25379 -> 2-oxobutanoate + ammonium  (cytoplasm)
   Genes: CHA1

772. threonine aldolase (r_1040), EC 4.1.2.48
   L-threonine + 0.276583 prot_P37303 -> acetaldehyde + L-glycine  (cytoplasm)
   Genes: GLY1

773. glycyl-tRNA synthetase (r_0512_EXP_1), EC 6.1.1.14
   ATP + L-glycine + tRNA(Gly) + 29.7504 prot_P38088 -> AMP + diphosphate + Gly-tRNA(Gly)  (cytoplasm)
   Genes: GRS1

774. glycyl-tRNA synthetase (r_0512_EXP_2), EC 6.1.1.14
   ATP + L-glycine + tRNA(Gly) + 1.24071 prot_Q06817 -> AMP + diphosphate + Gly-tRNA(Gly)  (cytoplasm)
   Genes: GRS2

775. Cys-Gly metallodipeptidase DUG1 (EC 3.4.13.-) (Deficient in utilization of glutathione protein 1) (GSH degradosomal complex subunit DUG1) (reversible) (r_4215_REV)
   L-glycine + S-Substituted L-cysteine + 0.286597 prot_P43616 -> H2O + R-S-Cysteinylglycine  (cytoplasm)
   Genes: DUG1

776. Cys-Gly metallodipeptidase DUG1 (EC 3.4.13.-) (Deficient in utilization of glutathione protein 1) (GSH degradosomal complex subunit DUG1) (r_4215)
   H2O + R-S-Cysteinylglycine + 0.223651 prot_P43616 -> L-glycine + S-Substituted L-cysteine  (cytoplasm)
   Genes: DUG1

777. Thiamine thiazole synthase (Thiazole biosynthetic enzyme) (r_4252)
   L-glycine + NAD + Sulfur donor + 0.210658 prot_P32318 -> 3 H2O + nicotinamide + ADP-5-ethyl-4-methylthiazole-2-carboxylate  (cytoplasm)
   Genes: THI4

778. nicotinamidase (r_0781), EC 3.5.1.19
   H2O + nicotinamide + 10.0616 prot_P53184 -> ammonium + nicotinate  (cytoplasm)
   Genes: PNC1

779. nicotinamide N-methyltransferase (r_0782), EC 2.1.1.-
   nicotinamide + S-adenosyl-L-methionine + 0.296241 prot_Q05874 -> 1-methylnicotinamide + S-adenosyl-L-homocysteine  (cytoplasm)
   Genes: NNT1

780. S-adenosyl-L-methionine:carnosine N-methyltransferase (reversible) (r_4312_REV), EC 2.1.1.22
   H+ + S-adenosyl-L-homocysteine + anserine + 162.026 prot_P53934 -> S-adenosyl-L-methionine + carnosine  (cytoplasm)
   Genes: YNL092W

781. S-adenosyl-methionine delta-24-sterol-c-methyltransferase (r_0986), EC 2.1.1.41
   S-adenosyl-L-methionine + zymosterol + 91.6935 prot_P25087 -> fecosterol + H+ + S-adenosyl-L-homocysteine  (cytoplasm)
   Genes: ERG6

782. C-8 sterol isomerase (r_0243), EC 5.-.-.-
   fecosterol + 1.15208 prot_P32352 -> episterol  (cytoplasm)
   Genes: ERG2

783. C-5 sterol desaturase (r_0242), EC 1.14.19.20
   episterol + H+ + NADPH + oxygen + 9.72657 prot_P32353 -> ergosta-5,7,24(28)-trien-3beta-ol + 2 H2O + NADP(+)  (cytoplasm)
   Genes: ERG3

784. C-22 sterol desaturase (NADP) (r_0233), EC 1.14.19.41
   ergosta-5,7,24(28)-trien-3beta-ol + H+ + NADPH + oxygen + 10.5022 prot_P54781 -> ergosta-5,7,22,24(28)-tetraen-3beta-ol + 2 H2O + NADP(+)  (cytoplasm)
   Genes: ERG5

785. trans-aconitate 3-methyltransferase (r_1046), EC 2.1.1.145
   S-adenosyl-L-methionine + trans-aconitate + 4.91027 prot_P32643 -> (2E)-3-(methoxycarbonyl)pent-2-enedioic acid + S-adenosyl-L-homocysteine  (cytoplasm)
   Genes: TMT1

786. uroporphyrinogen methyltransferase (r_1082), EC 2.1.1.107
   2 S-adenosyl-L-methionine + uroporphyrinogen + 0.48337 prot_P36150 -> H+ + precorrin-2 + 2 S-adenosyl-L-homocysteine  (cytoplasm)
   Genes: MET1

787. sirohydrochlorin dehydrogenase (r_0998), EC 1.3.1.76, 4.99.1.4
   NAD + precorrin-2 + 0.383708 prot_P15807 -> 2 H+ + NADH + sirohydrochlorin  (cytoplasm)
   Genes: MET8

788. sirohydrochlorin ferrochetalase (r_0999), EC 1.3.1.76, 4.99.1.4
   iron(2+) + sirohydrochlorin + 0.383708 prot_P15807 -> 2 H+ + siroheme  (cytoplasm)
   Genes: MET8

789. cholestenol delta-isomerase, lumped reaction (r_1682)
   oxygen + S-adenosyl-L-methionine + zymosterol -> ergosta-5,7,22,24(28)-tetraen-3beta-ol + H+ + 2 H2O + S-adenosyl-L-homocysteine  (cytoplasm)

790. Cytochrome c lysine N-methyltransferase 1 (EC 2.1.1.59) (r_4192)
   S-adenosyl-L-methionine + [cytochrome c]-L-lysine + 100279 prot_P38818 -> H+ + S-adenosyl-L-homocysteine + [cytochrome c]-N6-methyl-L-lysine  (cytoplasm)
   Genes: CTM1

791. S-Adenosyl-L-methionine:protein-C-terminal-S-farnesyl-L-cysteine O-methyltransferase (r_4233), EC 2.1.1.100
   S-adenosyl-L-methionine + Protein C-terminal S-farnesyl-L-cysteine + 6.19733 prot_P32584 -> S-adenosyl-L-homocysteine + Protein C-terminal S-farnesyl-L-cysteine methyl ester  (cytoplasm)
   Genes: STE14

792. S-adenosyl-L-methionine:carnosine N-methyltransferase (r_4312), EC 2.1.1.22
   S-adenosyl-L-methionine + carnosine + 162.026 prot_P53934 -> H+ + S-adenosyl-L-homocysteine + anserine  (cytoplasm)
   Genes: YNL092W

793. Thiamine thiazole synthase (Thiazole biosynthetic enzyme) (reversible) (r_4252_REV)
   3 H2O + nicotinamide + ADP-5-ethyl-4-methylthiazole-2-carboxylate + 0.0257976 prot_P32318 -> L-glycine + NAD + Sulfur donor  (cytoplasm)
   Genes: THI4

794. adenylated thiazole synthase (r_4782), EC 2.4.2.60
   hydrogen sulfide + L-glycine + NAD + 0.209179 prot_P32318 -> H+ + 3 H2O + nicotinamide + ADP-5-ethyl-4-methylthiazole-2-carboxylate  (cytoplasm)
   Genes: THI4

795. HET-P synthase (thiazole synthase) (r_4781)
   H2O + ADP-5-ethyl-4-methylthiazole-2-carboxylate + 0.46575 prot_P32318 -> 4-methyl-5-(2-phosphonooxyethyl)thiazole + AMP + CO2 + H+  (cytoplasm)
   Genes: THI4

796. thiamine-phosphate diphosphorylase (r_1036), EC 2.5.1.3, 2.7.1.50
   4-amino-2-methyl-5-diphosphomethylpyrimidine + 4-methyl-5-(2-phosphonooxyethyl)thiazole + H+ + 3.88458 prot_P41835 -> diphosphate + TMP  (cytoplasm)
   Genes: THI6

797. thiamin phosphatase (r_2064)
   H2O + TMP + 0.0158694 prot_P52290 -> phosphate + thiamine  (cytoplasm)
   Genes: DIA3

798. thiamine diphosphokinase (r_1034), EC 2.7.6.2
   ATP + thiamine + 147.407 prot_P35202 -> AMP + H+ + TDP  (cytoplasm)
   Genes: THI80

799. thiamine-diphosphate kinase (r_1035), EC 2.7.6.2
   ATP + TDP + 147.407 prot_P35202 -> ADP + thiamine(1+) triphosphate(4-)  (cytoplasm)
   Genes: THI80

800. thiaminase (r_2065)
   H2O + thiamine -> 4-amino-5-hydroxymethyl-2-methylpyrimidine + 5-(2-hydroxyethyl)-4-methylthiazole + H+  (cytoplasm)

801. hydroxymethylpyrimidine kinase (ATP) (r_0561_EXP_1), EC 2.7.1.49, 2.7.4.7
   4-amino-5-hydroxymethyl-2-methylpyrimidine + ATP + 39.5795 prot_Q08224 -> 4-amino-2-methyl-5-phosphomethylpyrimidine + ADP + H+  (cytoplasm)
   Genes: THI20

802. phosphomethylpyrimidine kinase (r_0903_EXP_1), EC 2.7.1.49, 2.7.4.7
   4-amino-2-methyl-5-phosphomethylpyrimidine + ATP + 39.5795 prot_Q08224 -> 4-amino-2-methyl-5-diphosphomethylpyrimidine + ADP  (cytoplasm)
   Genes: THI20

803. thiamine phosphate synthase (r_4753), EC 2.5.1.3
   4-amino-2-methyl-5-diphosphomethylpyrimidine + 2 H+ + 2-(2-carboxy-4-methylthiazol-5-yl)ethyl phosphate + 7.65364 prot_P41835 -> CO2 + diphosphate + TMP  (cytoplasm)
   Genes: THI6

804. thiamine-phosphate kinase (r_2069)
   ATP + TMP -> ADP + TDP  (cytoplasm)

805. thiamine phosphate synthase (reversible) (r_4753_REV), EC 2.5.1.3
   CO2 + diphosphate + TMP + 7.65364 prot_P41835 -> 4-amino-2-methyl-5-diphosphomethylpyrimidine + 2 H+ + 2-(2-carboxy-4-methylthiazol-5-yl)ethyl phosphate  (cytoplasm)
   Genes: THI6

806. phosphomethylpyrimidine kinase (r_0903_EXP_2), EC 2.7.1.49, 2.7.4.7
   4-amino-2-methyl-5-phosphomethylpyrimidine + ATP + 39.6214 prot_Q08975 -> 4-amino-2-methyl-5-diphosphomethylpyrimidine + ADP  (cytoplasm)
   Genes: THI21

807. phosphomethylpyrimidine kinase (r_0903_EXP_3), EC 2.7.1.49, 2.7.4.7
   4-amino-2-methyl-5-phosphomethylpyrimidine + ATP + 40.8902 prot_Q06490 -> 4-amino-2-methyl-5-diphosphomethylpyrimidine + ADP  (cytoplasm)
   Genes: THI22

808. hydroxymethylpyrimidine kinase (ATP) (r_0561_EXP_2), EC 2.7.1.49, 2.7.4.7
   4-amino-5-hydroxymethyl-2-methylpyrimidine + ATP + 39.6214 prot_Q08975 -> 4-amino-2-methyl-5-phosphomethylpyrimidine + ADP + H+  (cytoplasm)
   Genes: THI21

809. hydroxymethylpyrimidine kinase (ATP) (r_0561_EXP_3), EC 2.7.1.49, 2.7.4.7
   4-amino-5-hydroxymethyl-2-methylpyrimidine + ATP + 40.8902 prot_Q06490 -> 4-amino-2-methyl-5-phosphomethylpyrimidine + ADP + H+  (cytoplasm)
   Genes: THI22

810. hydroxyethylthiazole kinase (r_0556), EC 2.5.1.3, 2.7.1.50
   5-(2-hydroxyethyl)-4-methylthiazole + ATP + 3.88458 prot_P41835 -> 4-methyl-5-(2-phosphonooxyethyl)thiazole + ADP + H+  (cytoplasm)
   Genes: THI6

811. threonyl-tRNA synthetase (r_1042), EC 6.1.1.3
   ATP + L-threonine + tRNA(Thr) + 1.99578 prot_P04801 -> AMP + diphosphate + Thr-tRNA(Thr)  (cytoplasm)
   Genes: THS1

812. ATP:L-threonyl,bicarbonate adenylyltransferase (r_4247), EC 2.7.7.87
   ATP + bicarbonate + L-threonine + 0.115559 prot_P32579 -> diphosphate + H2O + L-Threonylcarbamoyladenylate  (cytoplasm)
   Genes: SUA5

813. homoserine dehydrogenase (NADP) (r_0547), EC 1.1.1.3
   H+ + L-aspartate 4-semialdehyde + NADPH + 0.473649 prot_P31116 -> L-homoserine + NADP(+)  (cytoplasm)
   Genes: HOM6

814. Aspartyl-tRNA synthetase (r_0220), EC 6.1.1.12
   ATP + L-aspartate + tRNA(Asp) + 0.653457 prot_P04802 -> AMP + Asp-tRNA(Asp) + diphosphate  (cytoplasm)
   Genes: DPS1

815. carbamoyl-phosphate synthase (glutamine-hydrolysing) (r_0250_EXP_1), EC 2.1.3.2, 6.3.5.5
   2 ATP + bicarbonate + H2O + L-glutamine + 7.24116 prot_P07259 -> 2 ADP + carbamoyl phosphate + 2 H+ + L-glutamate + phosphate  (cytoplasm)
   Genes: URA2

816. ornithine carbamoyltransferase (r_0816), EC 2.1.3.3
   carbamoyl phosphate + ornithine + 0.00309191 prot_P05150 -> H+ + L-citrulline + phosphate  (cytoplasm)
   Genes: ARG3

817. carbamoyl-phosphate synthase (glutamine-hydrolysing) (r_0250_EXP_2), EC 2.1.3.2, 6.3.5.5
   2 ATP + bicarbonate + H2O + L-glutamine + 3.66179 prot_P03965 + 1.34048 prot_P07258 -> 2 ADP + carbamoyl phosphate + 2 H+ + L-glutamate + phosphate  (cytoplasm)
   Genes: CPA2 and CPA1

818. glutaminase (r_0475_EXP_1)
   H2O + L-glutamine + 0.00111716 prot_P43544 -> ammonium + L-glutamate  (cytoplasm)
   Genes: SNO3

819. glutaminase (r_0475_EXP_2)
   H2O + L-glutamine + 0.00112053 prot_P53823 -> ammonium + L-glutamate  (cytoplasm)
   Genes: SNO2

820. glutaminyl-tRNA synthetase (r_0478), EC 6.1.1.18
   ATP + L-glutamine + tRNA(Gln) + 3.20097 prot_P13188 -> AMP + diphosphate + Gln-tRNA(Gln)  (cytoplasm)
   Genes: GLN4

821. phosphomannomutase (reversible) (r_0902_REV), EC 5.4.2.8
   D-mannose 6-phosphate + 0.505589 prot_P07283 -> D-mannose 1-phosphate  (cytoplasm)
   Genes: SEC53

822. mannose-1-phosphate guanylyltransferase (r_0722), EC 2.7.7.13
   D-mannose 1-phosphate + GTP + H+ + 0.0561029 prot_P41940 -> diphosphate + GDP-alpha-D-mannose  (cytoplasm)
   Genes: PSA1

823. beta-1,4 mannosyltransferase (r_0228), EC 2.4.1.142
   GDP-alpha-D-mannose + N,N'-diacetylchitobiosyldiphosphodolichol + 8.30413 prot_P16661 -> beta-D-mannosyldiacetylchitobiosyldiphosphodolichol + GDP + H+  (cytoplasm)
   Genes: ALG1

824. phosphomannomutase (r_0902), EC 5.4.2.8
   D-mannose 1-phosphate + 1.83479 prot_P07283 -> D-mannose 6-phosphate  (cytoplasm)
   Genes: SEC53

825. phosphoglucosamine mutase (reversible) (r_0890_REV), EC 5.4.2.3
   alpha-D-glucosamine 6-phosphate + 1.19939 prot_P38628 -> alpha-D-glucosamine 1-phosphate  (cytoplasm)
   Genes: PCM1

826. phosphoglucosamine mutase (r_0890), EC 5.4.2.3
   alpha-D-glucosamine 1-phosphate + 1.19939 prot_P38628 -> alpha-D-glucosamine 6-phosphate  (cytoplasm)
   Genes: PCM1

827. transketolase 2 (r_1050_EXP_2), EC 2.2.1.1
   D-erythrose 4-phosphate + D-xylulose 5-phosphate + 0.297126 prot_P23254 -> D-fructose 6-phosphate + glyceraldehyde 3-phosphate  (cytoplasm)
   Genes: TKL1

828. phosphofructokinase (s7p) (r_0887), EC 2.7.1.11
   ATP + sedoheptulose 7-phosphate + 0.130149 prot_P16861 + 0.126108 prot_P16862 -> ADP + H+ + sedoheptulose 1,7-bisphosphate  (cytoplasm)
   Genes: PFK1 and PFK2

829. sedoheptulose bisphosphatase (r_2126), EC 3.1.3.37
   H2O + sedoheptulose 1,7-bisphosphate + 2.05172 prot_P36136 -> phosphate + sedoheptulose 7-phosphate  (cytoplasm)
   Genes: SHB17

830. valyl-tRNA synthetase (r_1089), EC 6.1.1.9
   ATP + L-valine + tRNA(Val) + 0.698722 prot_P07806 -> AMP + diphosphate + Val-tRNA(Val)  (cytoplasm)
   Genes: VAS1

831. 3-Oxopropanoate:NAD+ oxidoreductase (decarboxylating, CoA-acetylating) (r_4573), EC 1.2.1.-, 1.2.1.18, 1.2.1.27
   CoA + NAD + 3-oxopropanoate -> acetyl-CoA + CO2 + NADH  (cytoplasm)

832. 3-oxopropanoate carboxy-lyase (r_4575), EC 4.1.1.-, 4.2.1.155
   H+ + 3-oxopropanoate -> acetaldehyde + CO2  (cytoplasm)

833. seed:rxn00681 (r_4571)
   CoA + H+ + 2-hydroxyglutarate -> glyoxylate + H2O + propionyl-CoA  (cytoplasm)

834. Glycolate:NAD+ oxidoreductase (reversible) (r_4315_REV), EC 1.1.1.26
   glyoxylate + H+ + NADH + 0.829722 prot_P53839 -> NAD + glycolate  (cytoplasm)
   Genes: GOR1

835. Glycolate:NAD+ oxidoreductase (r_4315), EC 1.1.1.26
   NAD + glycolate + 0.829722 prot_P53839 -> glyoxylate + H+ + NADH  (cytoplasm)
   Genes: GOR1

836. 3-oxalomalate glyoxylate-lyase (oxaloacetate-forming) (reversible) (r_4410_REV), EC 4.1.3.13
   glyoxylate + oxaloacetate -> 3-oxalomalate(3-)  (cytoplasm)

837. 3-oxalomalate glyoxylate-lyase (oxaloacetate-forming) (r_4410), EC 4.1.3.13
   3-oxalomalate(3-) -> glyoxylate + oxaloacetate  (cytoplasm)

838. seed:rxn00681 (reversible) (r_4571_REV)
   glyoxylate + H2O + propionyl-CoA -> CoA + H+ + 2-hydroxyglutarate  (cytoplasm)

839. malate/beta-methylmalate synthase (r_4582), EC 2.3.3.-
   glyoxylate + H2O + propionyl-CoA -> CoA + H+ + (2R,3S)-3-methylmalate  (cytoplasm)

840. (2R,3S)-3-methylmalate:NAD+ oxidoreductase (r_4581), EC 1.1.1.-, 1.1.1.85
   NAD + (2R,3S)-3-methylmalate -> 2-oxobutanoate + CO2 + NADH  (cytoplasm)

841. threo-3-hydroxy-L-aspartate ammonia-lyase (reversible) (r_4206_REV), EC 4.3.1.16
   ammonium + oxaloacetate + 0.414281 prot_P36007 -> Threo-3-hydroxy-L-aspartate  (cytoplasm)
   Genes: SRY1

842. threo-3-hydroxy-L-aspartate ammonia-lyase (r_4206), EC 4.3.1.16
   Threo-3-hydroxy-L-aspartate + 0.414281 prot_P36007 -> ammonium + oxaloacetate  (cytoplasm)
   Genes: SRY1

843. lysyl-tRNA synthetase (r_0711), EC 6.1.1.6
   ATP + L-lysine + tRNA(Lys) + 0.413074 prot_P15180 -> AMP + diphosphate + Lys-tRNA(Lys)  (cytoplasm)
   Genes: KRS1

844. Acylamide aminohydrolase (reversible) (r_4231_REV), EC 3.5.1.4
   ammonium + Benzoate + 0.00236396 prot_P22580 -> H2O + Benzamide  (cytoplasm)
   Genes: AMD2

845. Acylamide aminohydrolase (r_4231), EC 3.5.1.4
   H2O + Benzamide + 0.0143107 prot_P22580 -> ammonium + Benzoate  (cytoplasm)
   Genes: AMD2

846. 3-methyl-2-oxobutanoate decarboxylase (r_0062_EXP_2), EC 4.1.1.-, 4.1.1.1, 4.1.1.43, 4.1.1.74
   3-methyl-2-oxobutanoate + H+ + 0.117807 prot_P06169 -> CO2 + isobutyraldehyde  (cytoplasm)
   Genes: PDC1

847. 3-methyl-2-oxobutanoate decarboxylase (r_0062_EXP_3), EC 4.1.1.-, 4.1.1.1, 4.1.1.43, 4.1.1.74
   3-methyl-2-oxobutanoate + H+ + 0.277384 prot_P16467 -> CO2 + isobutyraldehyde  (cytoplasm)
   Genes: PDC5

848. phosphoserine phosphatase (L-serine) (r_0917), EC 3.1.3.3
   3-phospho-serine + H2O + 0.0118183 prot_P42941 -> L-serine + phosphate  (cytoplasm)
   Genes: SER2

849. L-serine deaminase (r_0689), EC 4.3.1.17, 4.3.1.19
   L-serine + 0.0186614 prot_P25379 -> ammonium + pyruvate  (cytoplasm)
   Genes: CHA1

850. seryl-tRNA synthetase (r_0995_EXP_1), EC 6.1.1.11
   ATP + L-serine + tRNA(Ser) + 3.79701 prot_P07284 -> AMP + diphosphate + Ser-tRNA(Ser)  (cytoplasm)
   Genes: SES1

851. seryl-tRNA synthetase (r_0995_EXP_2), EC 6.1.1.11
   ATP + L-serine + tRNA(Ser) + 3.58903 prot_P38705 -> AMP + diphosphate + Ser-tRNA(Ser)  (cytoplasm)
   Genes: DIA4

852. kynurenine 3-monooxygenase (r_0671), EC 1.14.13.9
   H+ + L-kynurenine + NADPH + oxygen + 4.04138 prot_P38169 -> 3-hydroxy-L-kynurenine + H2O + NADP(+)  (cytoplasm)
   Genes: BNA4

853. 3-hydroxy-L-kynurenine hydrolase (r_0045), EC 3.7.1.3
   3-hydroxy-L-kynurenine + H2O + 1.39345 prot_Q05979 -> 3-hydroxyanthranilate + H+ + L-alanine  (cytoplasm)
   Genes: BNA5

854. 3-hydroxyanthranilate 3,4-dioxygenase (r_0058), EC 1.13.11.6
   3-hydroxyanthranilate + oxygen + 0.224833 prot_P47096 -> 2-amino-3-carboxymuconate-6-semialdehyde  (cytoplasm)
   Genes: BNA1

855. spontaneous 2-amino-3-carboxymuconate-6-semialdehyde to quinolinate (r_2114)
   2-amino-3-carboxymuconate-6-semialdehyde -> H+ + H2O + quinolinate  (cytoplasm)

856. isoleucyl-tRNA synthetase (r_0665), EC 6.1.1.5
   ATP + L-isoleucine + tRNA(Ile) + 0.424903 prot_P09436 -> AMP + diphosphate + Ile-tRNA(Ile)  (cytoplasm)
   Genes: ILS1

857. glutathione peridoxase (r_0483_EXP_1), EC 1.11.1.15, 1.11.1.9
   2 glutathione + hydrogen peroxide + 0.011689 prot_P23202 -> glutathione disulfide + 2 H2O  (cytoplasm)
   Genes: URE2

858. glutathione oxidoreductase (r_0481_EXP_1), EC 1.8.1.7
   glutathione disulfide + H+ + NADPH + 0.00382099 prot_P25373 + 0.0164941 prot_P41921 -> 2 glutathione + NADP(+)  (cytoplasm)
   Genes: GRX1 and GLR1

859. glutathione peridoxase (r_0483_EXP_2), EC 1.11.1.15, 1.11.1.9
   2 glutathione + hydrogen peroxide + 0.00534251 prot_P38143 -> glutathione disulfide + 2 H2O  (cytoplasm)
   Genes: GPX2

860. glutathione oxidoreductase (r_0481_EXP_2), EC 1.8.1.7
   glutathione disulfide + H+ + NADPH + 0.00872253 prot_Q03835 + 0.0164941 prot_P41921 -> 2 glutathione + NADP(+)  (cytoplasm)
   Genes: GRX3 and GLR1

861. glutathione peridoxase (r_0483_EXP_3), EC 1.11.1.15, 1.11.1.9
   2 glutathione + hydrogen peroxide + 0.00359341 prot_P25373 -> glutathione disulfide + 2 H2O  (cytoplasm)
   Genes: GRX1

862. glutathione oxidoreductase (r_0481_EXP_3), EC 1.8.1.7
   glutathione disulfide + H+ + NADPH + 0.00489537 prot_P17695 + 0.0164941 prot_P41921 -> 2 glutathione + NADP(+)  (cytoplasm)
   Genes: GRX2 and GLR1

863. glutathione peridoxase (r_0483_EXP_4), EC 1.11.1.15, 1.11.1.9
   2 glutathione + hydrogen peroxide + 0.0046038 prot_P17695 -> glutathione disulfide + 2 H2O  (cytoplasm)
   Genes: GRX2

864. glutathione oxidoreductase (r_0481_EXP_4), EC 1.8.1.7
   glutathione disulfide + H+ + NADPH + 0.00848549 prot_P32642 + 0.0164941 prot_P41921 -> 2 glutathione + NADP(+)  (cytoplasm)
   Genes: GRX4 and GLR1

865. glutathione peridoxase (r_0483_EXP_5), EC 1.11.1.15, 1.11.1.9
   2 glutathione + hydrogen peroxide + 0.00541072 prot_P40581 -> glutathione disulfide + 2 H2O  (cytoplasm)
   Genes: HYR1

866. glutathione:dehydroascorbate oxidoreductase (reversible) (r_4208_REV), EC 2.5.1.18, 1.8.5.1
   glutathione disulfide + ascorbate + 0.00012041 prot_P36156 -> 2 glutathione + dehydroascorbate  (cytoplasm)
   Genes: ECM4

867. glutathione peridoxase (r_0483_EXP_6), EC 1.11.1.15, 1.11.1.9
   2 glutathione + hydrogen peroxide + 0.00565569 prot_P36014 -> glutathione disulfide + 2 H2O  (cytoplasm)
   Genes: GPX1

868. (5-glutamyl)-peptide:amino-acid 5-glutamyltransferase (r_4171), EC 3.4.-.-
   glutathione + H2O + 7.88003 prot_P38149 + 3.22855 prot_P53871 -> L-cysteinylglycine + L-glutamate  (cytoplasm)
   Genes: DUG2 and DUG3

869. Glutathione-specific gamma-glutamylcyclotransferase (Gamma-GCG) (EC 4.3.2.-) (r_4188)
   glutathione + 2.00556 prot_P32656 -> L-cysteinylglycine + 5-oxo-L-proline  (cytoplasm)
   Genes: GCG1

870. 5-oxo-L-proline amidohydrolase (ATP-hydrolysing) (r_4205), EC 3.5.2.9
   ATP + 2 H2O + 5-oxo-L-proline + 333.4 prot_P28273 -> ADP + H+ + L-glutamate + phosphate  (cytoplasm)
   Genes: OXP1

871. Glutathione S-transferase 1 (EC 2.5.1.18) (GST-I) (r_4200_EXP_1)
   glutathione + RX + 1.06787 prot_Q04806 -> HX + R-S-glutathione  (cytoplasm)
   Genes: GTO3

872. Glutathione S-transferase 1 (EC 2.5.1.18) (GST-I) (reversible) (r_4200_REV_EXP_1)
   HX + R-S-glutathione + 0.308502 prot_Q04806 -> glutathione + RX  (cytoplasm)
   Genes: GTO3

873. Glutathione S-transferase 1 (EC 2.5.1.18) (GST-I) (r_4200_EXP_2)
   glutathione + RX + 1.08981 prot_P36156 -> HX + R-S-glutathione  (cytoplasm)
   Genes: ECM4

874. Glutathione S-transferase 1 (EC 2.5.1.18) (GST-I) (reversible) (r_4200_REV_EXP_2)
   HX + R-S-glutathione + 0.314839 prot_P36156 -> glutathione + RX  (cytoplasm)
   Genes: ECM4

875. glutathione:dehydroascorbate oxidoreductase (r_4208), EC 2.5.1.18, 1.8.5.1
   2 glutathione + dehydroascorbate + 0.00012041 prot_P36156 -> glutathione disulfide + ascorbate  (cytoplasm)
   Genes: ECM4

876. O4-succinyl-L-homoserine:hydrogen sulfide S-(3-amino-3-carboxypropyl)transferase; O-succinyl-L-homoserine succinate-lyase (adding hydrogen sulfide) (r_4484_EXP_3), EC 2.5.1.-, 2.5.1.48
   hydrogen sulfide + O-succinyl-L-homoserine + 0.170599 prot_Q04533 -> L-homocysteine + succinate  (cytoplasm)
   Genes: YML082W

877. O-Succinyl-L-homoserine succinate-lyase (deaminating; 2-oxobutanoate-forming) (r_4274_EXP_1), EC 2.5.1.48
   H2O + O-succinyl-L-homoserine + 0.147436 prot_Q12198 -> 2-oxobutanoate + ammonium + H+ + succinate  (cytoplasm)
   Genes: HSU1

878. O-Succinyl-L-homoserine succinate-lyase (deaminating; 2-oxobutanoate-forming) (r_4274_EXP_2), EC 2.5.1.48
   H2O + O-succinyl-L-homoserine + 0.170599 prot_Q04533 -> 2-oxobutanoate + ammonium + H+ + succinate  (cytoplasm)
   Genes: YML082W

879. sulfate adenylyltransferase (ADP) (r_1026), EC 2.7.7.5
   5'-adenylyl sulfate + phosphate + 3.37898 prot_P16550 -> ADP + H+ + sulphate  (cytoplasm)
   Genes: APA1

880. ion pseudoreaction (r_4599)
   3.04e-05 iron(2+) + 0.00363 potassium + 0.00397 sodium + 0.02 sulphate + 0.00129 chloride + 0.00273 Mn(2+) + 0.000748 Zn(2+) + 0.000217 Ca(2+) + 0.00124254 Mg(2+) + 0.000659 Cu2(+) -> ion  (cytoplasm)

881. trithionate thiosulfohydrolase (reversible) (r_4707_REV), EC 3.12.1.1
   sulphate + thiosulfate -> H2O + trithionate  (cytoplasm)

882. trithionate thiosulfohydrolase (r_4707), EC 3.12.1.1
   H2O + trithionate -> sulphate + thiosulfate  (cytoplasm)

883. histidinol-phosphatase (r_0537), EC 3.1.3.15
   H2O + L-histidinol phosphate + 0.00500805 prot_P38635 -> L-histidinol + phosphate  (cytoplasm)
   Genes: HIS2

884. histidinol dehydrogenase (r_0536), EC 1.1.1.23, 3.5.4.19, 3.6.1.31
   H2O + L-histidinol + 2 NAD + 0.696198 prot_P00815 -> 3 H+ + L-histidine + 2 NADH  (cytoplasm)
   Genes: HIS4

885. histidyl-tRNA synthetase (r_0539), EC 6.1.1.21
   ATP + L-histidine + tRNA(His) + 0.41634 prot_P07263 -> AMP + diphosphate + His-tRNA(His)  (cytoplasm)
   Genes: HTS1

886. chorismate mutase (r_0278), EC 5.4.99.5
   chorismate + 0.0228894 prot_P32178 -> prephenate  (cytoplasm)
   Genes: ARO7

887. prephenate dehydratase (r_0938), EC 4.2.1.51
   H+ + prephenate + 0.00549589 prot_P32452 -> CO2 + H2O + keto-phenylpyruvate  (cytoplasm)
   Genes: PHA2

888. chorismate pyruvate lyase (r_1685)
   chorismate -> 4-hydroxybenzoate + pyruvate  (cytoplasm)

889. CAAX farnesyltransferase (r_0249), EC 2.5.1.58
   4-hydroxybenzoate + nonaprenyl diphosphate + 10.293 prot_P22007 + 8.01145 prot_P29703 -> diphosphate + nonaprenyl 4-hydroxybenzoate  (cytoplasm)
   Genes: RAM1 and RAM2

890. enolase (reversible) (r_0366_REV_EXP_1), EC 4.2.1.11
   H2O + phosphoenolpyruvate + 0.385872 prot_P0CX11 -> 2-phospho-D-glyceric acid  (cytoplasm)
   Genes: ERR2

891. enolase (r_0366_EXP_1), EC 4.2.1.11
   2-phospho-D-glyceric acid + 0.667343 prot_P0CX11 -> H2O + phosphoenolpyruvate  (cytoplasm)
   Genes: ERR2

892. enolase (reversible) (r_0366_REV_EXP_2), EC 4.2.1.11
   H2O + phosphoenolpyruvate + 0.0565411 prot_P00924 -> 2-phospho-D-glyceric acid  (cytoplasm)
   Genes: ENO1

893. enolase (r_0366_EXP_2), EC 4.2.1.11
   2-phospho-D-glyceric acid + 0.0565411 prot_P00924 -> H2O + phosphoenolpyruvate  (cytoplasm)
   Genes: ENO1

894. enolase (reversible) (r_0366_REV_EXP_3), EC 4.2.1.11
   H2O + phosphoenolpyruvate + 0.183545 prot_P00925 -> 2-phospho-D-glyceric acid  (cytoplasm)
   Genes: ENO2

895. enolase (r_0366_EXP_3), EC 4.2.1.11
   2-phospho-D-glyceric acid + 0.183545 prot_P00925 -> H2O + phosphoenolpyruvate  (cytoplasm)
   Genes: ENO2

896. enolase (reversible) (r_0366_REV_EXP_4), EC 4.2.1.11
   H2O + phosphoenolpyruvate + 0.38575 prot_P42222 -> 2-phospho-D-glyceric acid  (cytoplasm)
   Genes: ERR3

897. enolase (r_0366_EXP_4), EC 4.2.1.11
   2-phospho-D-glyceric acid + 0.677448 prot_P42222 -> H2O + phosphoenolpyruvate  (cytoplasm)
   Genes: ERR3

898. enolase (reversible) (r_0366_REV_EXP_5), EC 4.2.1.11
   H2O + phosphoenolpyruvate + 0.385872 prot_P0CX10 -> 2-phospho-D-glyceric acid  (cytoplasm)
   Genes: ERR1

899. enolase (r_0366_EXP_5), EC 4.2.1.11
   2-phospho-D-glyceric acid + 0.0571594 prot_P0CX10 -> H2O + phosphoenolpyruvate  (cytoplasm)
   Genes: ERR1

900. pyruvate kinase (r_0962_EXP_1), EC 2.7.1.40
   ADP + H+ + phosphoenolpyruvate + 0.0593706 prot_P00549 -> ATP + pyruvate  (cytoplasm)
   Genes: CDC19

901. pyruvate kinase (r_0962_EXP_2), EC 2.7.1.40
   ADP + H+ + phosphoenolpyruvate + 0.066086 prot_P52489 -> ATP + pyruvate  (cytoplasm)
   Genes: PYK2

902. phosphoglycerate mutase (reversible) (r_0893_REV_EXP_1), EC 5.4.2.11
   2-phospho-D-glyceric acid + 0.0137196 prot_Q12040 -> 3-phosphonato-D-glycerate(3-)  (cytoplasm)
   Genes: YOR283W

903. phosphoglycerate dehydrogenase (r_0891_EXP_1), EC 1.1.1.399, 1.1.1.95
   3-phosphonato-D-glycerate(3-) + NAD + 0.00369358 prot_P40054 -> 3-phospho-hydroxypyruvate + H+ + NADH  (cytoplasm)
   Genes: SER3

904. phosphoglycerate dehydrogenase (r_0891_EXP_2), EC 1.1.1.399, 1.1.1.95
   3-phosphonato-D-glycerate(3-) + NAD + 0.00369322 prot_P40510 -> 3-phospho-hydroxypyruvate + H+ + NADH  (cytoplasm)
   Genes: SER33

905. phosphoglycerate kinase (reversible) (r_0892_REV), EC 2.7.2.3
   3-phosphonato-D-glycerate(3-) + ATP + 0.0231549 prot_P00560 -> 1,3-bisphospho-D-glycerate + ADP  (cytoplasm)
   Genes: PGK1

906. phosphoglycerate kinase (r_0892), EC 2.7.2.3
   1,3-bisphospho-D-glycerate + ADP + 0.0231549 prot_P00560 -> 3-phosphonato-D-glycerate(3-) + ATP  (cytoplasm)
   Genes: PGK1

907. phosphoglycerate mutase (r_0893_EXP_1), EC 5.4.2.11
   3-phosphonato-D-glycerate(3-) + 0.0137196 prot_Q12040 -> 2-phospho-D-glyceric acid  (cytoplasm)
   Genes: YOR283W

908. phosphoglycerate mutase (reversible) (r_0893_REV_EXP_2), EC 5.4.2.11
   2-phospho-D-glyceric acid + 0.0133145 prot_P00950 -> 3-phosphonato-D-glycerate(3-)  (cytoplasm)
   Genes: GPM1

909. phosphoglycerate mutase (r_0893_EXP_2), EC 5.4.2.11
   3-phosphonato-D-glycerate(3-) + 0.0133145 prot_P00950 -> 2-phospho-D-glyceric acid  (cytoplasm)
   Genes: GPM1

910. leucyl-tRNA synthetase (r_0701), EC 6.1.1.4
   ATP + L-leucine + tRNA(Leu) + 0.91957 prot_P26637 -> AMP + diphosphate + Leu-tRNA(Leu)  (cytoplasm)
   Genes: CDC60

911. O-acetylhomoserine (thiol)-lyase (r_0812), EC 2.5.1.47, 2.5.1.49
   methanethiol + O-acetyl-L-homoserine + 0.0563333 prot_P06106 -> acetate + H+ + L-methionine  (cytoplasm)
   Genes: MET17

912. xylitol dehydrogenase (D-xyulose-forming) (r_1092), EC 1.1.1.9
   NAD + xylitol + 0.0630719 prot_Q07993 -> D-xylulose + H+ + NADH  (cytoplasm)
   Genes: XYL2

913. xylulokinase (r_1094), EC 2.7.1.17
   ATP + D-xylulose + 29.6532 prot_P42826 -> ADP + D-xylulose 5-phosphate + H+  (cytoplasm)
   Genes: XKS1

914. shikimate kinase (r_0997), EC 1.1.1.25, 2.5.1.19, 2.7.1.71, 4.2.1.10, 4.2.3.4
   ATP + shikimate + 0.809051 prot_P08566 -> 3-phosphoshikimic acid + ADP + H+  (cytoplasm)
   Genes: ARO1

915. pyridoxamine phosphatase (r_2027)
   H2O + pyridoxamine 5'-phosphate -> phosphate + pyridoxamine  (cytoplasm)

916. pyridoxal kinase (r_2025)
   ATP + pyridoxal + 0.0749936 prot_P53727 -> ADP + H+ + pyridoxal 5'-phosphate  (cytoplasm)
   Genes: BUD17

917. Pyridoxine:NADP+ 4-oxidoreductase (reversible) (r_4330_REV), EC 1.1.1.65
   H+ + NADPH + pyridoxal + 0.266247 prot_Q06494 -> NADP(+) + pyridoxine  (cytoplasm)
   Genes: YPR127W

918. pyridoxine oxidase (r_0956), EC 1.4.3.5
   oxygen + pyridoxine + 10.6778 prot_P38075 -> hydrogen peroxide + pyridoxal  (cytoplasm)
   Genes: PDX3

919. pyridoxine kinase (r_2029), EC 2.7.1.35
   ATP + pyridoxine + 0.0809631 prot_P39988 -> ADP + H+ + pyridoxine 5'-phosphate  (cytoplasm)
   Genes: BUD16

920. pyridoxine 5'-phosphate oxidase (r_0955), EC 1.4.3.5
   oxygen + pyridoxine 5'-phosphate + 10.6778 prot_P38075 -> hydrogen peroxide + pyridoxal 5'-phosphate  (cytoplasm)
   Genes: PDX3

921. arginyl-tRNA synthetase (r_0209), EC 6.1.1.19
   ATP + L-arginine + tRNA(Arg) + 0.742788 prot_Q05506 -> AMP + Arg-tRNA(Arg) + diphosphate  (cytoplasm)
   Genes: YDR341C

922. L-arginyl-tRNA(Arg):protein arginyltransferase (r_4239), EC 2.3.2.8
   Arg-tRNA(Arg) + generic protein + 241.254 prot_P16639 -> H+ + tRNA(Arg) + L-Arginyl-protein  (cytoplasm)
   Genes: ATE1

923. L-arginyl-tRNA(Arg):protein arginyltransferase (reversible) (r_4239_REV), EC 2.3.2.8
   H+ + tRNA(Arg) + L-Arginyl-protein + 241.254 prot_P16639 -> Arg-tRNA(Arg) + generic protein  (cytoplasm)
   Genes: ATE1

924. tryptophanyl-tRNA synthetase (r_1057), EC 6.1.1.2
   ATP + L-tryptophan + tRNA(Trp) + 0.559524 prot_Q12109 -> AMP + diphosphate + Trp-tRNA(Trp)  (cytoplasm)
   Genes: WRS1

925. D-aminoacyl-tRNA deacylase (DTD) (EC 3.1.1.96) (D-tyrosyl-tRNA(Tyr) deacylase) (Gly-tRNA(Ala) deacylase) (EC 3.1.1.-) (reversible) (r_4219_REV)
   H+ + tRNA(Tyr) + D-tyrosine + 0.0155056 prot_Q07648 -> H2O + D-tyrosyl-tRNA(Tyr)  (cytoplasm)
   Genes: DTD1

926. D-aminoacyl-tRNA deacylase (DTD) (EC 3.1.1.96) (D-tyrosyl-tRNA(Tyr) deacylase) (Gly-tRNA(Ala) deacylase) (EC 3.1.1.-) (r_4219)
   H2O + D-tyrosyl-tRNA(Tyr) + 0.0155056 prot_Q07648 -> H+ + tRNA(Tyr) + D-tyrosine  (cytoplasm)
   Genes: DTD1

927. dethiobiotin synthase (r_0335), EC 6.3.3.3
   7,8-diaminononanoate + ATP + CO2 + 5209.72 prot_P53630 -> ADP + dethiobiotin + 3 H+ + phosphate  (cytoplasm)
   Genes: BIO4

928. biotin synthase (r_0229), EC 2.8.1.6
   dethiobiotin + polysulphur + 0.83701 prot_P32451 -> biotin + 2 H+  (cytoplasm)
   Genes: BIO2

929. biotin synthase (reversible) (r_0229_REV), EC 2.8.1.6
   biotin + 2 H+ + 0.83701 prot_P32451 -> dethiobiotin + polysulphur  (cytoplasm)
   Genes: BIO2

930. dethiobiotin synthase (reversible) (r_0335_REV), EC 6.3.3.3
   ADP + dethiobiotin + 3 H+ + phosphate + 5209.72 prot_P53630 -> 7,8-diaminononanoate + ATP + CO2  (cytoplasm)
   Genes: BIO4

931. biotin-[acetyl-CoA-carboxylase] ligase (r_0230), EC 6.3.4.-, 6.3.4.10, 6.3.4.11, 6.3.4.15, 6.3.4.9
   ATP + biotin + H+ + 4.71377e-05 prot_P48445 -> biotinyl-5'-AMP + diphosphate  (cytoplasm)
   Genes: BPL1

932. 3-methyl-2-oxopentanoate decarboxylase (r_0064_EXP_2), EC 4.1.1.-, 4.1.1.1, 4.1.1.43, 4.1.1.74
   (S)-3-methyl-2-oxopentanoate + H+ + 0.275896 prot_P26263 -> 2-methylbutanal + CO2  (cytoplasm)
   Genes: PDC6

933. 3-methyl-2-oxopentanoate decarboxylase (r_0064_EXP_3), EC 4.1.1.-, 4.1.1.1, 4.1.1.43, 4.1.1.74
   (S)-3-methyl-2-oxopentanoate + H+ + 0.117807 prot_P06169 -> 2-methylbutanal + CO2  (cytoplasm)
   Genes: PDC1

934. 3-methyl-2-oxopentanoate decarboxylase (r_0064_EXP_4), EC 4.1.1.-, 4.1.1.1, 4.1.1.43, 4.1.1.74
   (S)-3-methyl-2-oxopentanoate + H+ + 0.277384 prot_P16467 -> 2-methylbutanal + CO2  (cytoplasm)
   Genes: PDC5

935. methylenetetrahydrofolate dehydrogenase (NAD) (r_0731), EC 1.5.1.15
   5,10-methylenetetrahydrofolate + NAD + 0.349537 prot_Q02046 -> 5,10-methenyl-THF + NADH  (cytoplasm)
   Genes: MTD1

936. imidazoleglycerol-phosphate dehydratase (r_0564), EC 4.2.1.19
   D-erythro-1-(imidazol-4-yl)glycerol 3-phosphate + 0.00662028 prot_P06633 -> 3-(imidazol-4-yl)-2-oxopropyl dihydrogen phosphate + H2O  (cytoplasm)
   Genes: HIS3

937. aldehyde dehydrogenase (methionol, NADP) (r_4663_EXP_2), EC 1.1.1.-, 1.1.1.2
   H+ + NADPH + methional + 1.48526 prot_Q12458 -> NADP(+) + methionol  (cytoplasm)
   Genes: YPR1

938. aldehyde dehydrogenase (methionol, NADP) (r_4663_EXP_3), EC 1.1.1.-, 1.1.1.2
   H+ + NADPH + methional + 0.0122278 prot_Q04894 -> NADP(+) + methionol  (cytoplasm)
   Genes: ADH6

939. 5-methylthioribose-1-phosphate isomerase (reversible) (r_0087_REV)
   S-methyl-5-thio-D-ribulose 1-phosphate + 1.1878 prot_Q06489 -> S-methyl-5-thio-alpha-D-ribose 1-phosphate  (cytoplasm)
   Genes: MRI1

940. spermine synthase (r_1002), EC 2.5.1.22
   S-adenosylmethioninamine + spermidine + 0.295929 prot_Q12455 -> 5'-S-methyl-5'-thioadenosine + H+ + spermine  (cytoplasm)
   Genes: SPE4

941. poylamine oxidase (r_0937), EC 1.5.3.17
   H2O + oxygen + spermine + 0.411724 prot_P50264 -> 3-aminopropanal + hydrogen peroxide + spermidine  (cytoplasm)
   Genes: FMS1

942. S-adenosylmethioninamine:cadaverine 3-aminopropyltransferase (r_4752_EXP_1), EC 2.5.1.16
   S-adenosylmethioninamine + cadaverine + 0.407783 prot_Q12074 -> 5'-S-methyl-5'-thioadenosine + H+ + aminopropylcadaverine  (cytoplasm)
   Genes: SPE3

943. S-adenosylmethioninamine:cadaverine 3-aminopropyltransferase (r_4752_EXP_2), EC 2.5.1.16
   S-adenosylmethioninamine + cadaverine + 0.417168 prot_Q12455 -> 5'-S-methyl-5'-thioadenosine + H+ + aminopropylcadaverine  (cytoplasm)
   Genes: SPE4

944. fatty acyl-CoA transport via ABC system (C16:0) (r_2221)
   ATP [cytoplasm] + H2O [cytoplasm] + palmitoyl-CoA [cytoplasm] + 3.9021 prot_P34230 [cytoplasm] + 4.01857 prot_P41909 [cytoplasm] -> ADP [cytoplasm] + H+ [cytoplasm] + palmitoyl-CoA [peroxisome] + phosphate [cytoplasm]
   Genes: PXA2 and PXA1

945. L-allo-threonine dehydrogenase (reversible) (r_0676_REV), EC 1.1.1.381
   H+ + L-2-amino-3-oxobutanoate + NADPH + 0.153399 prot_Q05016 -> L-allothreonine + NADP(+)  (cytoplasm)
   Genes: ORA1

946. L-allo-threonine aldolase (r_0675), EC 4.1.2.48
   L-allothreonine + 0.290075 prot_P37303 -> acetaldehyde + L-glycine  (cytoplasm)
   Genes: GLY1

947. L-2-amino-3-oxobutanoate decarboxylation (spontaneous) (r_1872)
   H+ + L-2-amino-3-oxobutanoate -> aminoacetone + CO2  (cytoplasm)

948. Aminoacetone:oxygen oxidoreductase(deaminating)(flavin-containing) (r_0200)
   aminoacetone + H2O + oxygen -> ammonium + hydrogen peroxide + methylglyoxal  (cytoplasm)

949. 4-amino-5-hydroxymethyl-2-methylpyrimidine synthetase (r_1603)
   5'-phosphoribosyl-5-aminoimidazole + 1.08971 prot_P43534 -> 4-amino-5-hydroxymethyl-2-methylpyrimidine + glycolaldehyde + H+ + phosphate  (cytoplasm)
   Genes: THI5

950. cis-aconitate(3-) to isocitrate (reversible) (r_2305_REV), EC 4.2.1.3
   isocitrate + 0.165828 prot_P19414 -> cis-aconitate + H2O  (cytoplasm)
   Genes: ACO1

951. citrate to cis-aconitate(3-), cytoplasmic (reversible) (r_0303_REV), EC 4.2.1.3
   cis-aconitate + H2O + 0.165828 prot_P19414 -> citrate  (cytoplasm)
   Genes: ACO1

952. citrate to cis-aconitate(3-), cytoplasmic (r_0303), EC 4.2.1.3
   citrate + 0.165828 prot_P19414 -> cis-aconitate + H2O  (cytoplasm)
   Genes: ACO1

953. spontaneous cis-aconitate(3-) to trans-aconitate (r_1009)
   cis-aconitate -> trans-aconitate  (cytoplasm)

954. spontaneous cis-aconitate(3-) to trans-aconitate (reversible) (r_1009_REV)
   trans-aconitate -> cis-aconitate  (cytoplasm)

955. cis-aconitate(3-) to isocitrate (r_2305), EC 4.2.1.3
   cis-aconitate + H2O + 0.165828 prot_P19414 -> isocitrate  (cytoplasm)
   Genes: ACO1